One subsystem of 2702.173 (emmamglass/Gardnerella_Pangenome), a genome-scale metabolic model of Gardnerella vaginalis: 8 reactions and 6 genes.
The model file names no subsystems; reactions are grouped by the subsystem or pathway that their identifiers have in BiGG, VMH, KEGG or MetaCyc, so a group may be only a fragment of its pathway.
Identifiers like gva:HMPREF0424_1286 are KEGG genes, often of other species, which seem to stand in for this genome's matching genes.

1. glycine oxidase, EC 1.4.3.19
   Glycine → Iminoglycine + 2 H+  (cytosol)
   Genes: gva:HMPREF0424_1286

2. rxn02485
   Toxopyrimidine → AIR  (cytosol)
   Genes: gva:HMPREF0424_0892

3. Hydroxymethylpyrimidine Kinase (Phosphorylating), EC 2.7.1.49
   ATP + Toxopyrimidine ⇌ ADP + H+ + 4-Amino-5-phosphomethyl-2-methylpyrimidine  (cytosol)
   Genes: gva:HMPREF0424_1159

4. Hydroxymethylpyrimidine Phosphokinase, EC 2.7.4.7
   4-Amino-5-phosphomethyl-2-methylpyrimidine + ATP ⇌ 4-Amino-2-methyl-5-diphosphomethylpyrimidine + ADP  (cytosol)
   Genes: gva:HMPREF0424_1159

5. Hydroxyethylthiazole Kinase, EC 2.7.1.50
   4-Methyl-5--2-hydroxyethyl-thiazole + ATP ⇌ 4-Methyl-5--2-phosphoethyl-thiazole + ADP + H+  (cytosol)
   Genes: gva:HMPREF0424_1158

6. Rxnqt-4191.D, EC 3.1.3.-, 3.1.3.100, 3.1.3.2
   Thiamine phosphate + H2O → Thiamin + Phosphate + H+  (cytosol)
   Genes: psuu:Psuf_007680

7. Thiamine Pyrophosphokinase, EC 2.7.6.2
   ATP + Thiamin ⇌ AMP + TPP + H+  (cytosol)
   Genes: gva:HMPREF0424_0473

8. Thiamin Diphosphate Phosphohydrolase, EC 3.6.1.15
   H2O + TPP ⇌ Phosphate + H+ + Thiamine phosphate  (cytosol)
   Genes: psuu:Psuf_007680

Genes: gva:HMPREF0424_1286, gva:HMPREF0424_0892, gva:HMPREF0424_1159, psuu:Psuf_007680, gva:HMPREF0424_1158, gva:HMPREF0424_0473

Subsystem: Thiamine metabolism